One subsystem of . (ModelSEED/MicrobiomeNotebooks), a genome-scale metabolic model of Eshraghiella crossota DSM 2876: 8 reactions and 9 genes.
The model file names no subsystems; reactions are grouped by the subsystem or pathway that their identifiers have in BiGG, VMH, KEGG or MetaCyc, so a group may be only a fragment of its pathway.

- ATP + N-Acetyl-D-mannosamine => ADP + H+ + N-Acetylmannosamine 6-phosphate in the cytosol. ATP:N-acyl-D-mannosamine 6-phosphotransferase (EC 2.7.1.60), encoded by HIHCLH_07130.
- NADP + UDP-MurNAc <=> NADPH + H+ + UDP-N-acetylglucosamine enolpyruvate in the cytosol. UDP-N-acetylmuramate:NADP+ oxidoreductase (EC 1.1.1.158, 1.3.1.98), encoded by HIHCLH_02695 or HIHCLH_02695.
- H2O + Chitobiose => 2 N-Acetyl-D-glucosamine in the cytosol. chitobiose N-acetylglucosaminohydrolase (EC 3.2.1.52), encoded by HIHCLH_00485 or HIHCLH_03010.
- Acetyl-CoA + D-Glucosamine1-phosphate => CoA + H+ + N-Acetyl-D-glucosamine1-phosphate in the cytosol. Acetyl-CoA:D-glucosamine-1-phosphate N-acetyltransferase (EC 2.3.1.157), encoded by HIHCLH_05365.
- UTP + N-Acetyl-D-glucosamine1-phosphate => PPi + UDP-N-acetylglucosamine in the cytosol. UTP:N-acetyl-alpha-D-glucosamine-1-phosphate uridylyltransferase (EC 2.7.7.23), encoded by HIHCLH_05365 or HIHCLH_11195.
- UDP-N-acetylglucosamine + Phosphoenolpyruvate => Phosphate + UDP-N-acetylglucosamine enolpyruvate in the cytosol. Phosphoenolpyruvate:UDP-N-acetyl-D-glucosamine 1-carboxyvinyl-transferase (EC 2.5.1.7), encoded by HIHCLH_00705.
- UDP-N-acetylglucosamine => UDP-N-acetyl-D-galactosamine in the cytosol. UDP-N-acetyl-D-glucosamine 4-epimerase (EC 5.1.3.2, 5.1.3.7), no gene assigned.
- D-Glucosamine1-phosphate <=> D-Glucosamine phosphate in the cytosol. D-Glucosamine 1-phosphate 1,6-phosphomutase (EC 5.4.2.10), encoded by HIHCLH_03880 or HIHCLH_03965.

Subsystem: Amino sugar and nucleotide sugar metabolism